One subsystem of BiGGr 562_46746, a genome-scale metabolic model of Escherichia coli (genome 562.46746): 39 reactions and 21 genes.
The model file names no subsystems; reactions are grouped by the subsystem or pathway that their identifiers have in BiGG, VMH, KEGG or MetaCyc, so a group may be only a fragment of its pathway.

1. Guanine transport via diffusion (extracellular to periplasm)
   guanine [extracellular space] <=> guanine [periplasm]
   Genes: OJKICBGK_04232

2. inosine transport via diffusion (extracellular to periplasm)
   inosine [extracellular space] <=> inosine [periplasm]
   Genes: OJKICBGK_04232

3. maltoseMaltotriose transport via diffusion (extracellular to periplasm) irreversible
   maltose [extracellular space] => maltose [periplasm]
   Genes: OJKICBGK_05039

4. deoxyuridine transport via diffusion (extracellular to periplasm)
   2'-deoxyuridine [extracellular space] <=> 2'-deoxyuridine [periplasm]
   Genes: OJKICBGK_04232

5. aerobactin secretion (to extracellular)
   aerobactinate(3-) [periplasm] + hydron [periplasm] => aerobactinate(3-) [extracellular space] + hydron [cytosol]

6. uridine transport via diffusion (extracellular to periplasm)
   uridine [extracellular space] <=> uridine [periplasm]
   Genes: OJKICBGK_04232

7. protoheme transport irreversible out via diffusion (periplasm to extracellular)
   ferroheme b(2-) [periplasm] => ferroheme b(2-) [extracellular space]

8. Fatty acid (dodecanoate) transport via facilitated irreversible diffusion (extracellular to periplasm)
   dodecanoate [extracellular space] => dodecanoate [periplasm]
   Genes: OJKICBGK_01486

9. Tetradecanoate transport via facilitated irreversible diffusion (extracellular to periplasm)
   tetradecanoate [extracellular space] => tetradecanoate [periplasm]
   Genes: OJKICBGK_01486

10. Hexadecanoate transport via facilitated irreversible diffusion (extracellular to periplasm)
   hexadecanoate [extracellular space] => hexadecanoate [periplasm]
   Genes: OJKICBGK_01486

11. Octadecanoate transport via facilitated irreversible diffusion (extracellular to periplasm)
   octadecanoate [extracellular space] => octadecanoate [periplasm]
   Genes: OJKICBGK_01486

12. Octadecenoate (n-C18:1) transport via facilitated irreversible diffusion (extracellular to periplasm)
   oleate [extracellular space] => oleate [periplasm]
   Genes: OJKICBGK_01486

13. adenosine transport via diffusion (extracellular to periplasm)
   adenosine [extracellular space] <=> adenosine [periplasm]
   Genes: OJKICBGK_04232

14. deoxyadenosine transport via diffusion (extracellular to periplasm)
   2'-deoxyadenosine [extracellular space] <=> 2'-deoxyadenosine [periplasm]
   Genes: OJKICBGK_04232

15. deoxycytidine transport via diffusion (extracellular to periplasm)
   2'-deoxycytidine [extracellular space] <=> 2'-deoxycytidine [periplasm]
   Genes: OJKICBGK_04232

16. N-acetylneuraminate transport via diffusion (extracellular to periplasm)
   N-acetyl-beta-neuraminate [extracellular space] <=> N-acetyl-beta-neuraminate [periplasm]
   Genes: OJKICBGK_04784 or OJKICBGK_03672 or OJKICBGK_01611

17. copper transport out via proton antiport
   copper(1+) [cytosol] + hydron [extracellular space] => copper(1+) [extracellular space] + hydron [cytosol]
   Genes: OJKICBGK_04087 and OJKICBGK_04085 and OJKICBGK_04086 and OJKICBGK_04084

18. Tetradecenoate transport via facilitated irreversible diffusion (extracellular to periplasm)
   myristoleate [extracellular space] => myristoleate [periplasm]
   Genes: OJKICBGK_01486

19. Hexadecenoate transport via facilitated irreversible diffusion (extracellular to periplasm)
   palmitoleate [extracellular space] => palmitoleate [periplasm]
   Genes: OJKICBGK_01486

20. myo-inositol phosphate transport via diffusion (extracellular to periplasm)
   myo-inositol hexakisphosphate(12-) [extracellular space] => myo-inositol hexakisphosphate(12-) [periplasm]

21. Chloramphenicol transport via TolC system
   chloramphenicol [periplasm] + hydron [periplasm] => chloramphenicol [extracellular space] + hydron [cytosol]
   Genes: (OJKICBGK_04180 and OJKICBGK_00774 and OJKICBGK_01373) or (OJKICBGK_04180 and OJKICBGK_00774 and OJKICBGK_04181)

22. Minocycline transport via TolC system
   hydron [periplasm] + minocycline zwitterion [periplasm] => hydron [cytosol] + minocycline zwitterion [extracellular space]
   Genes: (OJKICBGK_04180 and OJKICBGK_00774 and OJKICBGK_01373) or (OJKICBGK_04180 and OJKICBGK_00774 and OJKICBGK_04181)

23. Doxorubicin transport via TolC system
   doxorubicin [periplasm] + hydron [periplasm] => doxorubicin [extracellular space] + hydron [cytosol]
   Genes: (OJKICBGK_04180 and OJKICBGK_00774 and OJKICBGK_04181) or (OJKICBGK_04180 and OJKICBGK_00774 and OJKICBGK_01373)

24. Tetracycline transport via TolC system
   hydron [periplasm] + tetracycline zwitterion [periplasm] => hydron [cytosol] + tetracycline zwitterion [extracellular space]
   Genes: (OJKICBGK_04180 and OJKICBGK_00774 and OJKICBGK_01373) or (OJKICBGK_04180 and OJKICBGK_00774 and OJKICBGK_04181)

25. Methane Transport(extracellular via diffusion)
   methane [extracellular space] <=> methane [periplasm]

26. 2,3-dihydroxypropane 1-sulfonate transport via diffusion
   3-sulfopropanediol(1-) [extracellular space] <=> 3-sulfopropanediol(1-) [periplasm]
   Genes: OJKICBGK_05221

27. 2-Deoxy-D-glucose transport via diffusion (extracellular)
   2-deoxy-D-glucopyranose [extracellular space] <=> 2-deoxy-D-glucopyranose [periplasm]
   Genes: OJKICBGK_02722 or OJKICBGK_04421 or OJKICBGK_01611 or OJKICBGK_03672

28. sulphoquinovose transport via diffusion
   6-sulfo-alpha-D-quinovose(1-) [extracellular space] <=> 6-sulfo-alpha-D-quinovose(1-) [periplasm]
   Genes: OJKICBGK_05221

29. Cob(1)alamin transport via ton system (extermal)
   cob(I)alamin(1-) [extracellular space] + hydron [periplasm] => cob(I)alamin(1-) [periplasm] + hydron [cytosol]
   Genes: OJKICBGK_02965 and OJKICBGK_00806 and OJKICBGK_00805 and OJKICBGK_05116

30. Cobinamide transport via ton system (extermal)
   cobinamide [extracellular space] + hydron [periplasm] => cobinamide [periplasm] + hydron [cytosol]
   Genes: OJKICBGK_02965 and OJKICBGK_00806 and OJKICBGK_00805 and OJKICBGK_05116

31. Ai2 transport, outer membrane
   (2R,4S)-2-methyltetrahydrofuran-2,3,3,4-tetrol [extracellular space] <=> (2R,4S)-2-methyltetrahydrofuran-2,3,3,4-tetrol [periplasm]
   Genes: OJKICBGK_01611 or OJKICBGK_03672 or OJKICBGK_04421 or OJKICBGK_02722

32. cesium transport via diffusion
   caesium(1+) [extracellular space] <=> caesium(1+) [periplasm]
   Genes: OJKICBGK_03672 or OJKICBGK_01611 or OJKICBGK_04421 or OJKICBGK_02722

33. Adenosylcobalimin transport via ton system (extermal)
   cobamamide [extracellular space] + hydron [periplasm] => cobamamide [periplasm] + hydron [cytosol]
   Genes: OJKICBGK_02965 and OJKICBGK_00806 and OJKICBGK_00805 and OJKICBGK_05116

34. methylphosphonic acid transport via diffusion (extracellular to periplasm)
   methylphosphonate(1-) [extracellular space] <=> methylphosphonate(1-) [periplasm]
   Genes: OJKICBGK_03672 or OJKICBGK_04421 or OJKICBGK_01611 or OJKICBGK_02722

35. p-aminobenzoyl glutamate transport via diffusion (extracellular to periplasm)
   N-(4-aminobenzoyl)-L-glutamate [extracellular space] <=> N-(4-aminobenzoyl)-L-glutamate [periplasm]
   Genes: OJKICBGK_04421 or OJKICBGK_02722 or OJKICBGK_01611 or OJKICBGK_03672

36. Novobiocin transport via TolC system
   hydron [periplasm] + novobiocin [periplasm] => hydron [cytosol] + novobiocin [extracellular space]
   Genes: (OJKICBGK_04180 and OJKICBGK_00774 and OJKICBGK_01373) or (OJKICBGK_04180 and OJKICBGK_00774 and OJKICBGK_04181)

37. Novobiocin transport via diffusion (extracellular to periplasm)
   novobiocin [extracellular space] <=> novobiocin [periplasm]
   Genes: none (spontaneous)

38. Rifampin transport via TolC system
   hydron [periplasm] + rifampicin [periplasm] => hydron [cytosol] + rifampicin [extracellular space]
   Genes: (OJKICBGK_04180 and OJKICBGK_00774 and OJKICBGK_04181) or (OJKICBGK_04180 and OJKICBGK_00774 and OJKICBGK_01373)

39. Rifampin transport via diffusion (extracellular to periplasm)
   rifampicin [extracellular space] <=> rifampicin [periplasm]
   Genes: none (spontaneous)

Genes: OJKICBGK_04232, OJKICBGK_05039, OJKICBGK_01486, OJKICBGK_04784, OJKICBGK_03672, OJKICBGK_01611, OJKICBGK_04087, OJKICBGK_04085, OJKICBGK_04086, OJKICBGK_04084, OJKICBGK_04180, OJKICBGK_00774, OJKICBGK_01373, OJKICBGK_04181, OJKICBGK_05221, OJKICBGK_02722, OJKICBGK_04421, OJKICBGK_02965, OJKICBGK_00806, OJKICBGK_00805, OJKICBGK_05116

Subsystem: Transport, Outer Membrane